Escherichia coli W3110 (ModelSEED/ProjectNotebooks), a genome-scale metabolic model of Escherichia coli str. K-12 substr. W3110: subsystems with one or two reactions
The model file names no subsystems; reactions are grouped by the subsystem or pathway that their identifiers have in BiGG, VMH, KEGG or MetaCyc, so a group may be only a fragment of its pathway.

Lipoic acid metabolism
- H+ + Lipoate + ATP ⇌ PPi + Lipoyl-AMP in the cytosol. ATP:lipoate adenylyltransferase (EC 2.7.7.63), encoded by peg_4210 and peg_4211.

enterobacterial common antigen biosynthesis
- Undecaprenylphosphate + UDP-N-acetylglucosamine ⇌ Undecaprenyl diphospho N-acetyl-glucosamine + UMP in the cytosol. UDP-N-acetylglucosamine:undecaprenylphosphate N-acetylglucosamine -1-phosphate transferase (EC 2.7.8.33), encoded by peg_3349.

Synthesis and degradation of ketone bodies
- NAD + (R)-3-Hydroxybutanoate ⇌ Acetoacetate + NADH + H+ in the cytosol. (R)-3-Hydroxybutanoate:NAD+ oxidoreductase (EC 1.1.1.30), encoded by peg_2639.

Taurine and hypotaurine metabolism
- Phosphate + Acetyl-CoA + H+ ⇌ Acetylphosphate + CoA in the cytosol. Acetyl-CoA:orthophosphate acetyltransferase (EC 2.3.1.8), encoded by peg_2233.
- Acetate + H+ + ATP ⇌ Acetylphosphate + ADP in the cytosol. ATP:acetate phosphotransferase (EC 2.7.2.1, 2.7.2.15), encoded by peg_2232 or peg_2999.

Butanoate metabolism
- NAD + D-Malate → NADH + CO2 + Pyruvate in the cytosol. (R)-Malate:NAD+ oxidoreductase (decarboxylating) (EC 1.1.1.83), encoded by peg_1755.
- Acetate + Butyryl-CoA ⇌ Butyrate + Acetyl-CoA in the cytosol. Butanoyl-CoA:acetate CoA-transferase (EC 2.8.3.8), encoded by peg_2157 and peg_2156.

Cyanoamino acid metabolism
- L-Glutamate + L-3-Cyanoalanine ⇌ H2O + gamma-Glutamyl-beta-cyanoalanine in the cytosol. (5-Glutamyl)-peptide:amino-acid 5-glutamyltransferase (EC 2.3.2.2), encoded by peg_3681.

aerobic respiration I (cytochrome c)
- NADH + H+ + Ubiquinone-8 → Ubiquinol-8 + NAD in the cytosol. NADH dehydrogenase (ubiquinone-8 ) (EC 1.6.5.2, 1.6.5.3, 1.6.5.9), encoded by peg_1071.
- Succinate + Ubiquinone-8 ⇌ Ubiquinol-8 + Fumarate in the cytosol. succinate dehydrogenase (irreversible) (EC 1.3.5.1, 1.3.99.1), encoded by peg_3993 or peg_695 or peg_696 or peg_3990 or peg_3991 or peg_3992 or peg_697 or peg_698.

Biosynthesis of siderophore group nonribosomal peptides
- H2O + Isochorismate → 2,3-Dihydro-2,3-dihydroxybenzoate_C7H7O4 + Pyruvate in the cytosol. Isochorismate pyruvate-hydrolase (EC 3.3.2.1), encoded by peg_578.
- NAD + 2,3-Dihydro-2,3-dihydroxybenzoate_C7H7O4 ⇌ NADH + H+ + 2,3-Dihydroxybenzoate in the cytosol. 2,3-dihydro-2,3-dihydroxybenzoate:NAD+ oxidoreductase (EC 1.3.1.28), encoded by peg_579.

TCA cycle VII (acetate-producers)
- L-Malate + Ubiquinone-8 ⇌ Ubiquinol-8 + Oxaloacetate in the cytosol. Malate dehydrogenase (ubiquinone 8 as acceptor) (EC 1.1.5.4, 1.1.99.16), encoded by peg_2142.

ophiobolin F biosynthesis
- Geranylgeranyl diphosphate + Isopentenyldiphosphate → PPi + pendp in the cytosol. GGTT (EC 2.5.1.81), encoded by peg_3066.

superpathway of methylglyoxal degradation
- D-Lactate + Ubiquinone-8 ⇌ Ubiquinol-8 + Pyruvate in the cytosol. D-lactate dehydrogenase (EC 1.1.-.-, 1.1.2.4, 1.1.5.-), encoded by peg_2066.

superpathway of histidine, purine, and pyrimidine biosynthesis
- Ubiquinone-8 + S-Dihydroorotate → Orotate + Ubiquinol-8 in the cytosol. dihydoorotic acid dehydrogenase (quinone8) (EC 1.3.3.1, 1.3.5.2), encoded by peg_911.

D-Alanine metabolism
- L-Alanine ⇌ D-Alanine in the cytosol. L-Alanine racemase (EC 5.1.1.1), encoded by peg_1151 or peg_3890.
- 2 D-Alanine + ATP → Phosphate + H+ + Ala-Ala + ADP in the cytosol. D-AlanineD-Alanine ligase (ADP-forming) (EC 6.3.2.4), encoded by peg_91 or peg_368.

Tyrosine metabolism
- O2 + Tyramine + H2O → 4-Hydroxyphenylacetaldehyde + NH3 + H2O2 in the cytosol. Tyramine:oxygen oxidoreductase(deaminating)(flavin-containing) (EC 1.4.3.21, 1.4.3.4, 1.4.3.6), encoded by peg_1349.

superpathway of phospholipid biosynthesis I (bacteria)
- strcoa + Glycerol-3-phosphate → 1-octadecanoyl-sn-glycerol 3-phosphate + CoA in the cytosol. stearoyl-glycerol-3-phosphate O-acyltransferase (EC 2.3.1.15), encoded by peg_1052 or peg_3878 or peg_2945.

Inositol phosphate metabolism
- Inositol 1-phosphate + H2O → Phosphate + L-Inositol + H+ in the cytosol. myo-Inositol 1-phosphate phosphahydrolase (EC 3.1.3.25), encoded by peg_2455.
- Inositol 4-phosphate + H2O → Phosphate + L-Inositol + H+ in the cytosol. myo-Inositol 4-phosphate phosphahydrolase (EC 3.1.3.25), encoded by peg_2455.

long-chain fatty acid activation
- H+ + Myristic acid + ATP + CoA → AMP + Myristoyl-CoA + PPi in the cytosol. fatty-acid--CoA ligase (tetradecanoate) (EC 6.2.1.3), encoded by peg_1760 or peg_1657.
- ocdca + H+ + ATP + CoA → AMP + PPi + strcoa in the cytosol. fatty-acid--CoA ligase (octadecanoate) (EC 6.2.1.3), encoded by peg_1760 or peg_1657.

Tryptophan metabolism
- H2O + L-Tryptophan → NH3 + indol + Pyruvate in the cytosol. L-Tryotophan indole-lyase (deaminating) (EC 4.1.99.1), encoded by peg_3419.

beta-Alanine metabolism
- L-Aspartate + H+ → beta-Alanine + CO2 in the cytosol. L-Aspartate 1-carboxy-lyase (EC 4.1.1.11, 4.1.1.15), encoded by peg_128.
- beta-Alanine + ATP + Pantoate → AMP + PPi + PAN in the cytosol. (R)-Pantoate:beta-alanine ligase (AMP-forming) (EC 6.3.2.1), encoded by peg_130.

Butirosin and neomycin biosynthesis
- NADH + FMN + H+ → NAD + flavin_mononucleotide reduced_C17H22N4O9P in the cytosol. FMNH2:NAD+ oxidoreductase (EC 1.5.1.-, 1.5.1.29, 1.5.1.39), encoded by peg_903.
- NADPH + FMN + H+ → NADP + flavin_mononucleotide reduced_C17H22N4O9P in the cytosol. FMNH2:NADP+ oxidoreductase (EC 1.5.1.-, 1.5.1.29, 1.5.1.38), encoded by peg_903 or peg_818.

sedoheptulose bisphosphate bypass
- Sedoheptulose7-phosphate + ATP ⇌ Sedoheptulose 1,7-bisphosphate + ADP in the cytosol. ATP:Sedoheptulose 7-phosphate 1-phosphotransferase (EC 2.7.1.11), encoded by peg_3229.

(aminomethyl)phosphonate degradation
- PPi + H2O → 2 Phosphate + 2 H+ in the cytosol. Pyrophosphate phosphohydrolase (EC 3.6.1.1), encoded by peg_4062.

Carbon fixation in photosynthetic organisms
- Sedoheptulose 1,7-bisphosphate ⇌ D-Erythrose4-phosphate + Glycerone-phosphate in the cytosol. Sedoheptulose 1,7-bisphosphate D-glyceraldehyde-3-phosphate-lyase (EC 4.1.2.-, 4.1.2.13), encoded by peg_2819 or peg_2031.
- Glyceraldehyde3-phosphate + D-fructose-6-phosphate ⇌ D-Erythrose4-phosphate + D-Xylulose5-phosphate in the cytosol. D-Fructose 6-phosphate:D-glyceraldehyde-3-phosphate glycolaldehyde (EC 2.2.1.1), encoded by peg_2386 or peg_2828.

aminopropanol phosphate biosynthesis II
- H+ + L-2-Amino-acetoacetate → CO2 + Aminoacetone in the cytosol. L-2-amino-3-oxobutanoate decarboxylation (spontaneous), spontaneous (no gene).

L-lysine biosynthesis I
- L-Aspartate4-semialdehyde + Pyruvate → Dihydrodipicolinate + 2 H2O + H+ in the cytosol. L-Aspartate-4-semialdehyde hydro-lyase (adding pyruvate and (EC 4.2.1.52), encoded by peg_2400.

Tropane, piperidine and pyridine alkaloid biosynthesis
- 2-Aminoadipate 6-semialdehyde → delta1-Piperideine-6-L-carboxylate + H2O + H+ in the cytosol. 2-Aminoadipate 6-semialdehyde (EC 1.4.1.18), spontaneous (no gene).

rubber biosynthesis
- Isopentenyldiphosphate + Farnesyldiphosphate → PPi + trans,trans,cis-Geranylgeranyl diphosphate in the cytosol. Farnesyl diphosphate:Isopentenyl diphosphate farnesyl transferase (EC 2.5.1.-), encoded by peg_170.

glycerol degradation V
- Phosphoenolpyruvate + Glycerone ⇌ Pyruvate + Glycerone-phosphate in the cytosol. Phosphoenolpyruvate:glycerone phosphotransferase (EC 2.7.1.121), encoded by peg_1159 and peg_1161 and peg_1160.

molybdenum cofactor biosynthesis
- H2O [cytosol] + Molybdate [extracellular space] + ATP [cytosol] → Phosphate [cytosol] + Molybdate [cytosol] + H+ [cytosol] + ADP [cytosol]. molybdate transport via ABC system (EC 3.6.3.29, 3.A.1.8.-), encoded by peg_730 and peg_731 and peg_732.

pyruvate to cytochrome bo oxidase electron transfer
- H2O + Ubiquinone-8 + Pyruvate → Ubiquinol-8 + CO2 + Acetate in the cytosol. pyruvate oxidase (EC 1.2.2.2, 1.2.5.1), encoded by peg_838.

Naphthalene degradation
- Naphthyl-2-methyl-succinic acid + Succinyl-CoA ⇌ Succinate + Naphthyl-2-methyl-succinyl-CoA in the cytosol. rxn04713 (EC 2.8.3.-), encoded by peg_2157 and peg_2156.

L-carnitine degradation I
- gamma-butyrobetaine_C7H15NO2 [cytosol] + Carnitine [extracellular space] ⇌ gamma-butyrobetaine_C7H15NO2 [extracellular space] + Carnitine [cytosol]. Carnitine/butyrobetaine antiporter, encoded by peg_40.

Lipid A-core biosynthesis (E. coli K-12)
- kdo2-lipid a + ADP-L-glycero-D-manno-heptose ⇌ heptosyl-kdo2-lipidA + ADP in the cytosol. heptosyltransferase I (LPS core synthesis) (EC 2.4.-.-), encoded by peg_3506.
- heptosyl-kdo2-lipidA + ADP-L-glycero-D-manno-heptose ⇌ heptosyl-heptosyl-kdo2-lipidA + ADP in the cytosol. heptosyltransferase II (LPS core synthesis) (EC 2.-.-.-), encoded by peg_3507.

Aminobenzoate degradation
- H2O + 4-Nitrophenyl phosphate → Phosphate + PNP + H+ in the cytosol. 4-Nitrophenyl phosphate phosphohydrolase (EC 3.1.3.1, 3.1.3.2, 3.1.3.41), encoded by peg_370.

superpathway of purine nucleotides de novo biosynthesis II
- GAR + ATP + Formate → Phosphate + H+ + ADP + N-Formyl-GAR in the cytosol. glycinamide ribonucleotide transformylase (EC 2.1.2.-), encoded by peg_1805.

glycerol-3-phosphate to cytochrome bo oxidase electron transfer
- Glycerol-3-phosphate + Ubiquinone-8 → Ubiquinol-8 + Glycerone-phosphate in the cytosol. glycerol-3-phosphate dehydrogenase (ubiquinone-8) (EC 1.1.5.3, 1.1.99.5), encoded by peg_2176 or peg_2175 or peg_2174 or peg_3701.
- Glycerol-3-phosphate + 2-Demethylmenaquinone 8 → 2-Demethylmenaquinol 8 + Glycerone-phosphate in the cytosol. glycerol-3-phosphate dehydrogenase (demethylmenaquinone-8) (EC 1.1.5.3, 1.1.99.5), encoded by peg_2176 or peg_2175 or peg_2174 or peg_3701.

trehalose biosynthesis I
- D-glucose-6-phosphate + UDP-glucose ⇌ Trehalose 6-phosphate + UDP in the cytosol. UDPglucose:D-glucose-6-phosphate 1-alpha-D-glucosyltransferase (EC 2.4.1.15), encoded by peg_1851.

pentose phosphate pathway (oxidative branch) I
- NADP + D-glucose-6-phosphate ⇌ NADPH + H+ + 6-phospho-D-glucono-1-5-lactone in the cytosol. D-Glucose-6-phosphate:NADP+ 1-oxoreductase (EC 1.1.1.363, 1.1.1.49), encoded by peg_1808.

pyruvate fermentation to hexanol (engineered)
- NADH + H+ + (2E)-Hexenoyl-CoA → NAD + Hexanoyl-CoA in the cytosol. acyl-CoA dehydrogenase (hexanoyl-CoA) (EC 1.3.1.44), encoded by peg_212.

superoxide radicals degradation
- 2 O2- → O2 + H2O2 in the cytosol. Superoxide:superoxide oxidoreductase (EC 1.15.1.1), encoded by peg_3236 or peg_1614.

S-adenosyl-L-methionine cycle I
- S-Ribosylhomocysteine ⇌ Homocysteine + 4-5-dihydroxy-2-3-pentanedione in the cytosol. S-(5-deoxy-D-ribos-5-yl)-L-homocysteine homocysteine-lyase (EC 4.4.1.21), encoded by peg_2595.

superpathway of (Kdo)2-lipid A biosynthesis
- D-Arabinose5-phosphate ⇌ D-Ribulose5-phosphate in the cytosol. D-Arabinose-5-phosphate ketol-isomerase (EC 5.3.1.13), encoded by peg_3076.

arsenic detoxification (mammals)
- Arsenite [cytosol] ⇌ Arsenite [extracellular space]. arsenite transporter via uniport, encoded by peg_2555 or peg_2554 or peg_3627.

Carbon fixation pathways in prokaryotes
- Succinate + FAD ⇌ FADH2 + Fumarate in the cytosol. Succinate:(acceptor) oxidoreductase (EC 1.3.99.1), encoded by peg_3993 or peg_695 or peg_696 or peg_3990 or peg_3991 or peg_3992 or peg_697 or peg_698.

glucose and glucose-1-phosphate degradation
- Glucose-1-phosphate + H2O → Phosphate + D-Glucose + H+ in the cytosol. D-Glucose-1-phosphate phosphohydrolase (EC 3.1.3.10), encoded by peg_969.

ATP biosynthesis
- Phosphate [cytosol] + ADP [cytosol] + 4 H+ [extracellular space] ⇌ H2O [cytosol] + 3 H+ [cytosol] + ATP [cytosol]. ATP synthase (four protons for one ATP) (EC 3.6.3.14, 7.1.2.2), encoded by peg_3388 and peg_3389 and peg_3384 and peg_3385 and peg_3386 and peg_3387 and peg_3391 and peg_3392 and peg_3390.

glycerol degradation I
- Glycerol [cytosol] ⇌ Glycerol [extracellular space]. glycerol transport in/out via diffusion reversible, encoded by peg_3218.